One subsystem of Gut microbiome atlas model msp_0733, a genome-scale metabolic model of Roseburia sp. CAG:471 (metagenomic species pangenome msp_0733): 17 reactions.
The model file names no subsystems; reactions are grouped by the subsystem or pathway that their identifiers have in BiGG, VMH, KEGG or MetaCyc, so a group may be only a fragment of its pathway.

1. L-Serine hydro-lyase (adding indoleglycerol-phosphate), EC 4.2.1.20
   L-Serine + indol => H2O + L-Tryptophan  (cytosol)

2. L-Arogenate hydro-lyase (decarboxylating), EC 4.2.1.51, 4.2.1.91
   H+ + Pretyrosine => H2O + CO2 + L-Phenylalanine  (cytosol)

3. Phosphoenolpyruvate:D-erythrose-4-phosphate, EC 2.5.1.54, 4.1.2.15
   H2O + Phosphoenolpyruvate + D-Erythrose4-phosphate => Phosphate + H+ + DAHP  (cytosol)

4. 2-Dehydro-3-deoxy-D-arabino-heptonate 7-phosphate phosphate-lyase, EC 4.2.3.4, 4.6.1.3
   DAHP => Phosphate + H+ + 5-Dehydroquinate  (cytosol)

5. 3-Dehydroquinate hydro-lyase, EC 4.2.1.10
   5-Dehydroquinate => H2O + 3-Dehydroshikimate  (cytosol)

6. Shikimate:NADP+ 5-oxidoreductase, EC 1.1.1.25, 1.1.1.282
   NADP + Shikimate <=> NADPH + H+ + 3-Dehydroshikimate  (cytosol)

7. (1S,2R)-1-C-(indol-3-yl)glycerol 3-phosphate, EC 4.1.2.8, 4.2.1.20
   Glyceraldehyde3-phosphate + indol => Indoleglycerol phosphate  (cytosol)

8. ATP:shikimate 3-phosphotransferase, EC 2.7.1.71
   ATP + Shikimate => ADP + 3-phosphoshikimate  (cytosol)

9. Phosphoenolpyruvate:3-phosphoshikimate, EC 2.5.1.19
   Phosphoenolpyruvate + 3-phosphoshikimate <=> Phosphate + H+ + 5-O--1-Carboxyvinyl-3-phosphoshikimate  (cytosol)

10. 5-O-(1-Carboxyvinyl)-3-phosphoshikimate phosphate-lyase, EC 4.2.3.5
   5-O--1-Carboxyvinyl-3-phosphoshikimate => Phosphate + H+ + Chorismate  (cytosol)

11. Chorismate pyruvate-lyase (amino-accepting), EC 4.1.3.27
   NH3 + Chorismate => H2O + Pyruvate + H+ + Anthranilate  (cytosol)

12. N-(5-Phospho-D-ribosyl)anthranilate:pyrophosphate, EC 2.4.2.18
   Anthranilate + PRPP => PPi + N-5-phosphoribosyl-anthranilate  (cytosol)

13. Chorismate pyruvate-lyase (amino-accepting), EC 4.1.3.27
   L-Glutamine + Chorismate => Pyruvate + L-Glutamate + H+ + Anthranilate  (cytosol)

14. Chorismate pyruvatemutase, EC 5.4.99.5
   Chorismate => Prephenate  (cytosol)

15. Prephenate hydro-lyase (decarboxylating), EC 4.2.1.51, 4.2.1.91
   H+ + Prephenate => H2O + CO2 + Phenylpyruvate  (cytosol)

16. Prephenate:NAD+ oxidoreductase(decarboxylating), EC 1.3.1.12, 1.3.1.43, 1.3.1.52
   NAD + Prephenate => NADH + CO2 + p-hydroxyphenylpyruvate  (cytosol)

17. 1-(2-Carboxyphenylamino)-1-deoxy-D-ribulose-5-phosphate, EC 4.1.1.48
   H+ + 1-(2-carboxyphenylamino)-1-deoxyribulose 5-phosphate => H2O + CO2 + Indoleglycerol phosphate  (cytosol)

Subsystem: Phenylalanine, tyrosine and tryptophan biosynthesis